A KEGG organism pathway
Organism: Zymomonas mobilis subsp. mobilis ZM4 (Prokaryotes > Bacteria > Alphaproteobacteria > Zymomonas)
Projected from a reference pathway through KEGG orthologs, so not all of it need apply to this organism.

[Reaction sequence 1]
Step 1: Pyruvate + Thiamin diphosphate => 2-(alpha-Hydroxyethyl)thiamine diphosphate. Pyruvate + Thiamin diphosphate <=> 2-(alpha-Hydroxyethyl)thiamine diphosphate + CO2 (R00014, EC 1.2.4.1). Catalysed by pyruvate dehydrogenase E1 component subunit alpha: ZMO1606; pyruvate dehydrogenase E1 component subunit beta: ZMO1605.
Step 2: 2-(alpha-Hydroxyethyl)thiamine diphosphate + Enzyme N6-(lipoyl)lysine <=> [Dihydrolipoyllysine-residue acetyltransferase] S-acetyldihydrolipoyllysine + Thiamin diphosphate (R03270, EC 1.2.4.1). Catalysed by pyruvate dehydrogenase E1 component subunit alpha: ZMO1606; pyruvate dehydrogenase E1 component subunit beta: ZMO1605.
Step 3: [Dihydrolipoyllysine-residue acetyltransferase] S-acetyldihydrolipoyllysine <=> Acetyl-CoA + Enzyme N6-(dihydrolipoyl)lysine. Acetyl-CoA + Enzyme N6-(dihydrolipoyl)lysine <=> CoA + [Dihydrolipoyllysine-residue acetyltransferase] S-acetyldihydrolipoyllysine (R02569, EC 2.3.1.12). Catalysed by pyruvate dehydrogenase E2 component (dihydrolipoyllysine-residue acetyltransferase): ZMO0510.
* Alternative to steps 1-3: Pyruvate => Acetyl-CoA. Pyruvate + CoA + NAD+ <=> Acetyl-CoA + CO2 + NADH + H+ (R00209, EC 1.2.1.104). Catalysed by pyruvate dehydrogenase E1 component subunit alpha: ZMO1606; pyruvate dehydrogenase E1 component subunit beta: ZMO1605; dihydrolipoyl dehydrogenase: ZMO0512; pyruvate dehydrogenase E2 component (dihydrolipoyllysine-residue acetyltransferase): ZMO0510.
Step 4: Enzyme N6-(dihydrolipoyl)lysine <=> Enzyme N6-(lipoyl)lysine. Enzyme N6-(dihydrolipoyl)lysine + NAD+ <=> Enzyme N6-(lipoyl)lysine + NADH + H+ (R07618, EC 1.8.1.4). Catalysed by dihydrolipoyl dehydrogenase: ZMO0512.

[Further reactions]
* Phosphoenolpyruvate => Oxaloacetate. Orthophosphate + Oxaloacetate <=> H2O + Phosphoenolpyruvate + CO2 (R00345, EC 4.1.1.31). Catalysed by phosphoenolpyruvate carboxylase: ZMO1496.
* Phosphoenolpyruvate => Pyruvate. ATP + Pyruvate <=> ADP + Phosphoenolpyruvate (R00200, EC 2.7.1.40). Catalysed by pyruvate kinase: ZMO0152.
* Acetyl-CoA + Formate <=> Pyruvate. Acetyl-CoA + Formate <=> CoA + Pyruvate (R00212, EC 2.3.1.54). Catalysed by formate C-acetyltransferase: ZMO1570.
* Acetyl-CoA => (R)-2-Hydroxybutane-1,2,4-tricarboxylate. Acetyl-CoA + H2O + 2-Oxoglutarate <=> (R)-2-Hydroxybutane-1,2,4-tricarboxylate + CoA (R00271, EC 2.3.3.14). Catalysed by homocitrate synthase NifV: ZMO1835.
* (S)-Malate <=> Pyruvate. (S)-Malate + NAD+ <=> Pyruvate + CO2 + NADH + H+ (R00214, EC 1.1.1.38). Catalysed by malate dehydrogenase (oxaloacetate-decarboxylating): ZMO1955.
* Acetyl-CoA => Malonyl-CoA. ATP + Acetyl-CoA + HCO3- <=> ADP + Orthophosphate + Malonyl-CoA (R00742, EC 6.4.1.2). Catalysed by acetyl-CoA carboxylase, biotin carboxylase subunit: ZMO0735; acetyl-CoA carboxylase carboxyl transferase subunit alpha: ZMO0599; acetyl-CoA carboxylase carboxyl transferase subunit beta: ZMO0583; acetyl-CoA carboxylase biotin carboxyl carrier protein: ZMO0736.
* Acetyl-CoA => alpha-Isopropylmalate. alpha-Isopropylmalate + CoA <=> Acetyl-CoA + 3-Methyl-2-oxobutanoic acid + H2O (R01213, EC 2.3.3.13). Catalysed by 2-isopropylmalate synthase: ZMO0903.
* Pyruvate <=> (R)-Lactate. (R)-Lactate + Quinone <=> Pyruvate + Hydroquinone (R11591, EC 1.1.5.12). Catalysed by D-lactate dehydrogenase (quinone): ZMO0256.
* (R)-Lactate <=> Pyruvate. (R)-Lactate + NAD+ <=> Pyruvate + NADH + H+ (R00704, EC 1.1.1.28). Catalysed by D-lactate dehydrogenase (quinone): ZMO0256; D-lactate dehydrogenase: ZMO1237.
* Phosphoenolpyruvate => Pyruvate. Nucleoside triphosphate + Pyruvate <=> NDP + Phosphoenolpyruvate (R02320, EC 2.7.1.40). Catalysed by pyruvate kinase: ZMO0152.
* (S)-Malate <=> Fumarate. (S)-Malate <=> Fumarate + H2O (R01082, EC 4.2.1.2). Catalysed by fumarate hydratase, class I: ZMO1307.
* Ethanol <=> Acetaldehyde. Ethanol + NAD+ <=> Acetaldehyde + NADH + H+ (R00754, EC 1.1.1.1). Catalysed by S-(hydroxymethyl)glutathione dehydrogenase / alcohol dehydrogenase: ZMO1722; alcohol dehydrogenase, propanol-preferring: ZMO1236; alcohol dehydrogenase: ZMO1596.
* (R)-S-Lactoylglutathione => (R)-Lactate. (R)-S-Lactoylglutathione + H2O <=> Glutathione + (R)-Lactate (R01736, EC 3.1.2.6). Catalysed by hydroxyacylglutathione hydrolase: ZMO0759, ZMO0777.
* (R)-Lactaldehyde <=> Methylglyoxal. (R)-Lactaldehyde + NAD+ <=> Methylglyoxal + NADH + H+ (R02527, EC 1.1.1.79). Catalysed by glyoxylate/hydroxypyruvate reductase: ZMO1883.
* (R)-S-Lactoylglutathione <=> Methylglyoxal. (R)-S-Lactoylglutathione <=> Glutathione + Methylglyoxal (R02530, EC 4.4.1.5). Catalysed by lactoylglutathione lyase: ZMO0760.

[Compounds on the reference map, across all species]
Pyruvate; Acetyl-CoA; Acetate; Oxaloacetate; Succinate; Formate; Thiamin diphosphate; Phosphoenolpyruvate; Malonyl-CoA; Acetaldehyde; Fumarate; (S)-Malate; (S)-Lactate; Acetyl phosphate; (R)-Lactate; Acetoacetyl-CoA; (S)-Lactaldehyde; Ethanol; Methylglyoxal; (R)-Lactaldehyde; (R)-2-Hydroxybutane-1,2,4-tricarboxylate; (R)-2-Ethylmalate; alpha-Isopropylmalate; Acetylenedicarboxylate; (R)-S-Lactoylglutathione; 2-Hydroxyethylenedicarboxylate; 2-(alpha-Hydroxyethyl)thiamine diphosphate; Acetyl adenylate; 2-Propylmalate; Enzyme N6-(lipoyl)lysine; Enzyme N6-(dihydrolipoyl)lysine; [Dihydrolipoyllysine-residue acetyltransferase] S-acetyldihydrolipoyllysine

This pathway is Pyruvate metabolism - Zymomonas mobilis subsp. mobilis ZM4.
KEGG pathway zmo00620
Class: Metabolism > Carbohydrate metabolism

[Modules complete in this genome]
* Pyruvate oxidation, pyruvate => acetyl-CoA (M00307)

[Related pathways]
* Glycolysis / Gluconeogenesis; Citrate cycle (TCA cycle); Fatty acid biosynthesis; Alanine, aspartate and glutamate metabolism; Glycine, serine and threonine metabolism; Valine, leucine and isoleucine biosynthesis; Lysine biosynthesis; Glyoxylate and dicarboxylate metabolism; Propanoate metabolism; Butanoate metabolism; Nicotinate and nicotinamide metabolism
